matlab (SysBioChalmers/nomenclature-toolbox): Glycine, serine and threonine metabolism
Organism: an organism or community that the file does not name
14 reactions and 20 genes.
The model file names no subsystems; reactions are grouped by the subsystem or pathway that their identifiers have in BiGG, VMH, KEGG or MetaCyc, so a group may be only a fragment of its pathway.

- NADP + L-Homoserine <=> H+ + NADPH + L-Aspartate4-semialdehyde in the cytosol. L-Homoserine:NADP+ oxidoreductase (EC 1.1.1.3), encoded by kb|g.23407.CDS.367.
- NAD + L-Homoserine <=> H+ + NADH + L-Aspartate4-semialdehyde in the cytosol. L-Homoserine:NAD+ oxidoreductase (EC 1.1.1.3), encoded by kb|g.23407.CDS.367.
- H2O + O-Phospho-L-homoserine => H+ + L-Threonine + Phosphate in the cytosol. O-Phospho-L-homoserine phospho-lyase (adding water) (EC 4.2.3.1, 4.2.99.2), encoded by kb|g.23407.CDS.1945.
- L-Threonine => NH3 + 2-Oxobutyrate in the cytosol. L-threonine ammonia-lyase (EC 4.3.1.19), encoded by kb|g.23407.CDS.838.
- H2O + Cystathionine => L-Cysteine + NH3 + 2-Oxobutyrate in the cytosol. L-Cystathionine Lysteine-lyase (deaminating) (EC 4.4.1.1), encoded by kb|g.23407.CDS.1263.
- 2-Oxoglutarate + phosphoserine <=> 3-Phosphonooxypyruvate + L-Glutamate in the cytosol. 3-Phosphoserine:2-oxoglutarate aminotransferase (EC 2.6.1.52), encoded by kb|g.23407.CDS.723.
- NAD + 3-Phosphoglycerate <=> H+ + NADH + 3-Phosphonooxypyruvate in the cytosol. 3-Phospho-D-glycerate:NAD+ 2-oxidoreductase (EC 1.1.1.95), encoded by kb|g.23407.CDS.768.
- H2O + Glycine + 5-10-Methylenetetrahydrofolate <=> Tetrahydrofolate + L-Serine in the cytosol. 5,10-Methylenetetrahydrofolate:glycine hydroxymethyltransferase (EC 2.1.2.1), encoded by kb|g.23407.CDS.2060.
- Indoleglycerol phosphate + L-Serine => H2O + Glyceraldehyde3-phosphate + L-Tryptophan in the cytosol. L-Serine hydro-lyase (adding indoleglycerol-phosphate) (EC 4.2.1.20), encoded by kb|g.23407.CDS.1350 and (kb|g.23407.CDS.994 or kb|g.23407.CDS.1260).
- L-Serine => NH3 + Pyruvate in the cytosol. L-serine ammonia-lyase (EC 4.2.1.13, 4.3.1.17, 4.3.1.19), encoded by (kb|g.23407.CDS.2161 or kb|g.23407.CDS.2131) and kb|g.23407.CDS.2118.
- H+ + ATP + L-Aspartate <=> ADP + 4-Phospho-L-aspartate in the cytosol. ATP:L-aspartate 4-phosphotransferase (EC 2.7.2.4), encoded by kb|g.23407.CDS.194 or kb|g.23407.CDS.869 or kb|g.23407.CDS.898.
- NADPH + 4-Phospho-L-aspartate => Phosphate + NADP + L-Aspartate4-semialdehyde in the cytosol. L-Aspartate-4-semialdehyde:NADP+ oxidoreductase (phosphorylating) (EC 1.2.1.11), encoded by kb|g.23407.CDS.591.
- ATP + Glycerate <=> ADP + 3-Phosphoglycerate in the cytosol. ATP:(R)-glycerate 3-phosphotransferase (EC 2.7.1.31), encoded by kb|g.23407.CDS.386 or kb|g.23407.CDS.201.
- H2O + phosphoserine => H+ + Phosphate + L-Serine in the cytosol. L-O-Phosphoserine phosphohydrolase (EC 3.1.3.3), encoded by kb|g.23407.CDS.213.

Genes: kb|g.23407.CDS.367, kb|g.23407.CDS.768, kb|g.23407.CDS.838, kb|g.23407.CDS.1945, kb|g.23407.CDS.1350, kb|g.23407.CDS.994, kb|g.23407.CDS.1260, kb|g.23407.CDS.1263, kb|g.23407.CDS.723, kb|g.23407.CDS.2060, kb|g.23407.CDS.2161, kb|g.23407.CDS.2131, kb|g.23407.CDS.2118, kb|g.23407.CDS.194, kb|g.23407.CDS.869, kb|g.23407.CDS.898, kb|g.23407.CDS.386, kb|g.23407.CDS.201, kb|g.23407.CDS.591, kb|g.23407.CDS.213